Metabolic pathways - Paraburkholderia acidisoli (part 10 of 11)
KEGG pathway pacs01100
Organism: Paraburkholderia acidisoli (Prokaryotes > Bacteria > Betaproteobacteria > Paraburkholderia)
Genes are placed on KEGG's reference pathway by orthology. The organism may not use every step.

[Further reactions]
- 1,3-Diaminopropane <=> 3-Aminopropanal. 1,3-Diaminopropane + Oxygen + H2O <=> 3-Aminopropanal + Ammonia + Hydrogen peroxide (R03139, EC 1.4.3.21). Catalysed by primary-amine oxidase: FAZ98_08730.
- (S)-4-Hydroxymandelonitrile <=> Dhurrin. Dhurrin + H2O <=> (S)-4-Hydroxymandelonitrile + beta-D-Glucose (R10035, EC 3.2.1.21). Catalysed by beta-glucosidase: FAZ98_06740.
- Reduced FMN <=> Dimethylbenzimidazole. Reduced FMN + Oxygen <=> Dimethylbenzimidazole + D-Erythrose 4-phosphate + H2O (R09083, EC 1.13.11.79). Catalysed by 5,6-dimethylbenzimidazole synthase: bluB (FAZ98_20950).
- Reduced FMN <=> Prenylated FMNH2. Dimethylallyl phosphate + Reduced FMN <=> Prenylated FMNH2 + Orthophosphate (R11225, EC 2.5.1.129). Catalysed by flavin prenyltransferase: FAZ98_12385, FAZ98_30660.
- 2-Hydroxyhepta-2,4-dienedioate <=> 2,4-Dihydroxyhept-2-enedioate. 2-Hydroxyhepta-2,4-dienedioate + H2O <=> 2,4-Dihydroxyhept-2-enedioate (R06897, EC 4.2.1.-). Catalysed by 2-oxo-hept-3-ene-1,7-dioate hydratase: hpaH (FAZ98_18700), hpaH (FAZ98_30395).
- 2-Oxohept-3-enedioate <=> 2,4-Dihydroxyhept-2-enedioate. 2-Oxohept-3-enedioate + H2O <=> 2,4-Dihydroxyhept-2-enedioate (R04132, EC 4.2.1.-). Catalysed by 2-oxo-hept-3-ene-1,7-dioate hydratase: hpaH.
- Formaldehyde <=> Formate. Formaldehyde + NAD+ + H2O <=> Formate + NADH + H+ (R00604, EC 1.2.1.46). Catalysed by glutathione-independent formaldehyde dehydrogenase: FAZ98_35120.
- S-(Hydroxymethyl)glutathione <=> S-Formylglutathione. S-(Hydroxymethyl)glutathione + NAD+ <=> S-Formylglutathione + NADH + H+ (R06983, EC 1.1.1.284). Catalysed by S-(hydroxymethyl)glutathione dehydrogenase / alcohol dehydrogenase: FAZ98_17645.
- S-Formylglutathione <=> Formate. S-Formylglutathione + H2O <=> Formate + Glutathione (R00527, EC 3.1.2.12). Catalysed by S-formylglutathione hydrolase: fghA (FAZ98_11135).
- 5,6,7,8-Tetrahydromethanopterin + Formaldehyde <=> 5,10-Methylenetetrahydromethanopterin. 5,6,7,8-Tetrahydromethanopterin + Formaldehyde <=> 5,10-Methylenetetrahydromethanopterin + H2O (R08058, EC 4.2.1.147). Catalysed by 5,6,7,8-tetrahydromethanopterin hydro-lyase: fae (FAZ98_28970).
- D-Galacturonate <=> D-Galactaro-1,5-lactone. D-Galacturonate + NAD+ <=> D-Galactaro-1,5-lactone + NADH + H+ (R10841, EC 1.1.1.203). Catalysed by uronate dehydrogenase: FAZ98_21715, FAZ98_27845, FAZ98_33335.
- D-Galactaro-1,5-lactone <=> D-Galactaro-1,4-lactone (R10846, EC 5.4.1.4). Catalysed by D-galactarolactone isomerase: FAZ98_29290.
- D-Galactaro-1,4-lactone <=> 5-Dehydro-4-deoxy-D-glucarate (R10847, EC 5.5.1.27). Catalysed by D-galactarolactone cycloisomerase: FAZ98_10555, FAZ98_30730.
- Molybdoenzyme molybdenum cofactor <=> Guanylyl molybdenum cofactor. Molybdoenzyme molybdenum cofactor + GTP <=> Guanylyl molybdenum cofactor + Diphosphate (R11581, EC 2.7.7.77). Catalysed by molybdenum cofactor guanylyltransferase: mobA (FAZ98_09410).
- Molybdoenzyme molybdenum cofactor <=> Cytidylyl molybdenum cofactor. Molybdoenzyme molybdenum cofactor + CTP <=> Cytidylyl molybdenum cofactor + Diphosphate (R11582, EC 2.7.7.76). Catalysed by molybdenum cofactor cytidylyltransferase: FAZ98_20225.
- Ureidoacrylate <=> Aminoacrylate. Ureidoacrylate + H2O <=> Aminoacrylate + Carbamate (R09980, EC 3.5.1.110). Catalysed by ureidoacrylate peracid hydrolase: FAZ98_27030.
- Dopamine <=> 3,4-Dihydroxyphenylacetaldehyde. Dopamine + H2O + Oxygen <=> 3,4-Dihydroxyphenylacetaldehyde + Ammonia + Hydrogen peroxide (R04300, EC 1.4.3.21). Catalysed by primary-amine oxidase: FAZ98_08730.
- 5-Oxoproline <=> L-Glutamate. ATP + 5-Oxoproline + 2 H2O <=> ADP + Orthophosphate + L-Glutamate (R00251, EC 3.5.2.9). Catalysed by 5-oxoprolinase (ATP-hydrolysing) subunit A: pxpA (FAZ98_13310); 5-oxoprolinase (ATP-hydrolysing) subunit B: pxpB (FAZ98_13300); 5-oxoprolinase (ATP-hydrolysing) subunit C: FAZ98_13305.
- Propanoate <=> Propanoyl-CoA. ATP + Propanoate + CoA <=> AMP + Diphosphate + Propanoyl-CoA (R00925, EC 6.2.1.1, 6.2.1.17). Catalysed by acetyl-CoA synthetase: acs, FAZ98_20005; propionyl-CoA synthetase: FAZ98_04950.
- Propanoate <=> Propanoyl-CoA. Acetyl-CoA + Propanoate <=> Acetate + Propanoyl-CoA (R00928, EC 2.8.3.1). Catalysed by propionate CoA-transferase: FAZ98_21445.
- Propanoate <=> Propanoyl phosphate. ATP + Propanoate <=> ADP + Propanoyl phosphate (R01353, EC 2.7.2.1). Catalysed by acetate kinase: FAZ98_00875, FAZ98_30050.
- myo-Inositol 4-phosphate <=> myo-Inositol. myo-Inositol 4-phosphate + H2O <=> myo-Inositol + Orthophosphate (R01186, EC 3.1.3.25). Catalysed by myo-inositol-1(or 4)-monophosphatase: FAZ98_05850, FAZ98_29940.
- Glycerone <=> Glycerol. Glycerol + NAD+ <=> Glycerone + NADH + H+ (R01034, EC 1.1.1.6). Catalysed by glycerol dehydrogenase: FAZ98_16030, FAZ98_30745.
- 4-Aminobutyraldehyde <=> 4-Aminobutanoate. 4-Aminobutyraldehyde + NADP+ + H2O <=> 4-Aminobutanoate + NADPH + H+ (R01986, EC 1.2.1.3). Catalysed by aldehyde dehydrogenase (NAD+): FAZ98_03640, FAZ98_09110, FAZ98_24635, FAZ98_25555, FAZ98_32600.
- 4-Aminobutyraldehyde <=> 4-Aminobutanoate. 4-Aminobutyraldehyde + NAD+ + H2O <=> 4-Aminobutanoate + NADH + H+ (R02549, EC 1.2.1.3). Catalysed by aldehyde dehydrogenase (NAD+): FAZ98_03640, FAZ98_09110, FAZ98_24635, FAZ98_25555, FAZ98_32600.
- N-Methylputrescine <=> 1-Methylpyrrolinium. N-Methylputrescine + Oxygen + H+ <=> 1-Methylpyrrolinium + Hydrogen peroxide + Ammonia (R04027, EC 1.4.3.21). Catalysed by primary-amine oxidase: FAZ98_08730.
- Putrescine <=> 4-Aminobutyraldehyde. Putrescine + Pyruvate <=> 4-Aminobutyraldehyde + L-Alanine (R08714, EC 2.6.1.113). Catalysed by putrescine---pyruvate transaminase: FAZ98_19175.
- 5-Hydroxy-N-formylkynurenine <=> 5-Hydroxykynurenine. 5-Hydroxy-N-formylkynurenine + H2O <=> 5-Hydroxykynurenine + Formate (R04911, EC 3.5.1.9). Catalysed by arylformamidase: kynB.
- 3,4-Dihydroxymandelaldehyde <=> 3,4-Dihydroxyphenylethyleneglycol. 3,4-Dihydroxyphenylethyleneglycol + NAD+ <=> 3,4-Dihydroxymandelaldehyde + NADH + H+ (R04880, EC 1.1.1.1). Catalysed by S-(hydroxymethyl)glutathione dehydrogenase / alcohol dehydrogenase: FAZ98_17645; alcohol dehydrogenase, propanol-preferring: FAZ98_14855, FAZ98_16795, FAZ98_27940; alcohol dehydrogenase: FAZ98_29890.
- Creatinine <=> N-Methylhydantoin. Creatinine + H2O <=> N-Methylhydantoin + Ammonia (R02922, EC 3.5.4.21). Catalysed by cytosine/creatinine deaminase: FAZ98_05450.
- N-Methylhydantoin <=> N-Carbamoylsarcosine. ATP + N-Methylhydantoin + 2 H2O <=> ADP + Orthophosphate + N-Carbamoylsarcosine (R03187, EC 3.5.2.14). Catalysed by N-methylhydantoinase A: FAZ98_21365, FAZ98_30210, FAZ98_30580, FAZ98_30845; N-methylhydantoinase B: FAZ98_30215, FAZ98_30585, FAZ98_30850.
- L-Glutamate 5-semialdehyde <=> L-Glutamate. L-Glutamate 5-semialdehyde + NAD+ + H2O <=> L-Glutamate + NADH + H+ (R00245, EC 1.2.1.88). Catalysed by 1-pyrroline-5-carboxylate dehydrogenase: pruA; RHH-type transcriptional regulator, proline utilization regulon repressor / proline dehydrogenase / delta 1-pyrroline-5-carboxylate dehydrogenase: putA.
- Parapyruvate <=> Pyruvate. Parapyruvate <=> 2 Pyruvate (R00008, EC 4.1.3.17). Catalysed by 4-hydroxy-4-methyl-2-oxoglutarate aldolase: FAZ98_15420, FAZ98_27070, ligK (FAZ98_34235).
- Galactitol <=> D-Tagatose. Galactitol + NAD+ <=> D-Tagatose + NADH + H+ (R02928, EC 1.1.1.16). Catalysed by galactitol 2-dehydrogenase / sorbitol dehydrogenase: FAZ98_11115, FAZ98_16010.
- Galactitol <=> Galactitol 1-phosphate. Galactitol + Protein N(pi)-phospho-L-histidine <=> Galactitol 1-phosphate + Protein histidine (R05570, EC 2.7.1.200). Catalysed by galactitol PTS system EIIA component: FAZ98_23305; galactitol PTS system EIIB component: FAZ98_23300; galactitol PTS system EIIC component: FAZ98_23310.
- sn-Glycerol 3-phosphate <=> Glycerone phosphate. sn-Glycerol 3-phosphate + NAD+ <=> Glycerone phosphate + NADH + H+ (R00842, EC 1.1.1.94). Catalysed by glycerol-3-phosphate dehydrogenase (NAD(P)+): FAZ98_01205.
- sn-Glycerol 3-phosphate <=> Glycerone phosphate. sn-Glycerol 3-phosphate + NADP+ <=> Glycerone phosphate + NADPH + H+ (R00844, EC 1.1.1.94). Catalysed by glycerol-3-phosphate dehydrogenase (NAD(P)+): FAZ98_01205.
- sn-Glycerol 3-phosphate <=> Glycerol. ATP + Glycerol <=> ADP + sn-Glycerol 3-phosphate (R00847, EC 2.7.1.30). Catalysed by glycerol kinase: glpK (FAZ98_11420), glpK (FAZ98_17375).
- sn-Glycerol 3-phosphate <=> Glycerone phosphate. sn-Glycerol 3-phosphate + FAD <=> Glycerone phosphate + FADH2 (R00848, EC 1.1.5.3). Catalysed by glycerol-3-phosphate dehydrogenase: FAZ98_17380.
- sn-Glycerol 3-phosphate <=> 1-Acyl-sn-glycerol 3-phosphate. Acyl phosphate + sn-Glycerol 3-phosphate <=> 1-Acyl-sn-glycerol 3-phosphate + Orthophosphate (R12241, EC 2.3.1.275). Catalysed by acyl phosphate:glycerol-3-phosphate acyltransferase: plsY (FAZ98_02655).
- 1,2-Diacyl-sn-glycerol <=> Phosphatidate. ATP + 1,2-Diacyl-sn-glycerol <=> ADP + Phosphatidate (R02240, EC 2.7.1.107). Catalysed by diacylglycerol kinase (ATP): FAZ98_04305.
- N-Acetyl-D-glucosamine 6-phosphate <=> D-Glucosamine 6-phosphate. N-Acetyl-D-glucosamine 6-phosphate + H2O <=> D-Glucosamine 6-phosphate + Acetate (R02059, EC 3.5.1.25). Catalysed by N-acetylglucosamine-6-phosphate deacetylase: nagA (FAZ98_01305).
- Ethanolamine <=> Acetaldehyde. Ethanolamine <=> Acetaldehyde + Ammonia (R00749, EC 4.3.1.7). Catalysed by ethanolamine ammonia-lyase large subunit: eutB (FAZ98_34105); ethanolamine ammonia-lyase small subunit: eutC (FAZ98_34100).
- CDP-diacylglycerol <=> Phosphatidylglycerophosphate. CDP-diacylglycerol + sn-Glycerol 3-phosphate <=> CMP + Phosphatidylglycerophosphate (R01801, EC 2.7.8.5). Catalysed by CDP-diacylglycerol---glycerol-3-phosphate 3-phosphatidyltransferase: pgsA (FAZ98_09230).
- Phosphatidylglycerophosphate <=> Phosphatidylglycerol. Phosphatidylglycerophosphate + H2O <=> Phosphatidylglycerol + Orthophosphate (R02029, EC 3.1.3.27). Catalysed by phosphatidylglycerophosphatase A: FAZ98_01765.
- Cardiolipin <=> Phosphatidylglycerol. 2 Phosphatidylglycerol <=> Cardiolipin + Glycerol (R07390, EC 2.7.8.-). Catalysed by cardiolipin synthase A/B: cls (FAZ98_06105), FAZ98_11675, cls (FAZ98_27600).
- Cardiolipin <=> Phosphatidylglycerol. Phosphatidylglycerol + Phosphatidylethanolamine <=> Cardiolipin + Ethanolamine (R11062, EC 2.7.8.-). Catalysed by cardiolipin synthase C: FAZ98_09520, FAZ98_14345.
- D-Glucose 6-phosphate <=> D-Glucose. ATP + D-Glucose <=> ADP + D-Glucose 6-phosphate (R00299, EC 2.7.1.2). Catalysed by glucokinase: FAZ98_10255.
- D-Glucose 6-phosphate <=> D-Fructose 6-phosphate (R00771, EC 5.3.1.9). Catalysed by glucose-6-phosphate isomerase: FAZ98_07055; glucose-6-phosphate isomerase, archaeal: FAZ98_16000.
- D-Ornithine <=> 5-Amino-2-oxopentanoic acid. D-Ornithine + 2-Oxo acid <=> 5-Amino-2-oxopentanoic acid + D-Amino acid (R02459, EC 2.6.1.21). Catalysed by D-alanine transaminase: FAZ98_01065.
- Glutathione <=> Cys-Gly. Glutathione + H2O <=> Cys-Gly + L-Glutamate (R00494, EC 3.4.19.13). Catalysed by gamma-glutamyltranspeptidase / glutathione hydrolase: FAZ98_14355, ggt (FAZ98_22065), FAZ98_30270.
- Cys-Gly <=> Glycine + L-Cysteine. Cys-Gly + H2O <=> L-Cysteine + Glycine (R00899, EC 3.4.11.1, 3.4.11.2). Catalysed by leucyl aminopeptidase: FAZ98_03390; aminopeptidase N: pepN (FAZ98_09970).
- Glutathione <=> (5-L-Glutamyl)-L-amino acid. Glutathione + L-Amino acid <=> Cys-Gly + (5-L-Glutamyl)-L-amino acid (R01262, EC 2.3.2.2). Catalysed by gamma-glutamyltranspeptidase / glutathione hydrolase: FAZ98_14355, ggt, FAZ98_30270.
- Glutathione <=> R-S-Glutathione. RX + Glutathione <=> Halide + R-S-Glutathione (R03522, EC 2.5.1.18). Catalysed by glutathione S-transferase: FAZ98_04540, FAZ98_06600, FAZ98_13275, FAZ98_19930, FAZ98_20725, FAZ98_21055, FAZ98_23955, FAZ98_24570, FAZ98_25570, FAZ98_26040.
- R-S-Glutathione <=> R-S-Cysteinylglycine. R-S-Glutathione + H2O <=> R-S-Cysteinylglycine + L-Glutamate (R03916, EC 2.3.2.2). Catalysed by gamma-glutamyltranspeptidase / glutathione hydrolase: FAZ98_14355, ggt, FAZ98_30270.
- R-S-Cysteinylglycine <=> S-Substituted L-cysteine. R-S-Cysteinylglycine + H2O <=> S-Substituted L-cysteine + Glycine (R04951, EC 3.4.11.1, 3.4.11.2). Catalysed by leucyl aminopeptidase: FAZ98_03390; aminopeptidase N: pepN.
- Glutathione <=> 5-Oxoproline + Cys-Gly. Glutathione <=> Cys-Gly + 5-Oxoproline (R11861, EC 4.3.2.7). Catalysed by glutathione-specific gamma-glutamylcyclotransferase: FAZ98_11460.
- Glutathione disulfide <=> Glutathione. Hydrogen peroxide + 2 Glutathione <=> Glutathione disulfide + 2 H2O (R00274, EC 1.11.1.9). Catalysed by glutathione peroxidase: FAZ98_06100.
- Glutathione disulfide <=> Glutathione. 2 Glutathione + ROOH <=> Glutathione disulfide + H2O + ROH (R12578, EC 1.11.1.27). Catalysed by glutaredoxin/glutathione-dependent peroxiredoxin: FAZ98_12090.
- L-Fuculose 1-phosphate <=> Glycerone phosphate. L-Fuculose 1-phosphate <=> Glycerone phosphate + (S)-Lactaldehyde (R02262, EC 4.1.2.17). Catalysed by L-fuculose-phosphate aldolase: FAZ98_04910.
- L-Fucose <=> L-Fucono-1,5-lactone. L-Fucose + NAD+ <=> L-Fucono-1,5-lactone + NADH + H+ (R08926, EC 1.1.1.122). Catalysed by D-threo-aldose 1-dehydrogenase: FAZ98_14835, FAZ98_18325.
- L-Fucono-1,5-lactone <=> L-Fuconate. L-Fucono-1,5-lactone + H2O <=> L-Fuconate (R10689, EC 3.1.1.120). Catalysed by L-fucono-1,5-lactonase: FAZ98_18320.
- Nitroalkane <=> Nitrite. Ethylnitronate + Oxygen + Reduced FMN <=> Acetaldehyde + Nitrite + FMN + H2O (R00025, EC 1.13.12.16). Catalysed by nitronate monooxygenase: FAZ98_00505, FAZ98_00815, FAZ98_05415, FAZ98_06485, FAZ98_24480.
- Pyridoxal <=> Pyridoxal phosphate. Pyridoxal phosphate + H2O <=> Pyridoxal + Orthophosphate (R00173, EC 3.1.3.74). Catalysed by sugar-phosphatase / pyridoxal phosphatase: FAZ98_13730.
- (R)-Malate <=> Pyruvate. (R)-Malate + NAD+ <=> Pyruvate + CO2 + NADH + H+ (R00215, EC 1.1.1.83). Catalysed by tartrate dehydrogenase/decarboxylase / D-malate dehydrogenase: FAZ98_32260, FAZ98_33750.
- (R,R)-Tartaric acid <=> Oxaloacetate. (R,R)-Tartaric acid <=> Oxaloacetate + H2O (R00339, EC 4.2.1.32). Catalysed by L(+)-tartrate dehydratase beta subunit: FAZ98_25265.
- 4-Carboxy-4-hydroxy-2-oxoadipate <=> Oxaloacetate. 4-Carboxy-4-hydroxy-2-oxoadipate <=> Oxaloacetate + Pyruvate (R00350, EC 4.1.3.17). Catalysed by 4-hydroxy-4-methyl-2-oxoglutarate aldolase: FAZ98_15420, FAZ98_27070, ligK.
- 4-Hydroxy-2-oxoglutarate <=> Glyoxylate. 4-Hydroxy-2-oxoglutarate <=> Pyruvate + Glyoxylate (R00470, EC 4.1.3.42). Catalysed by 2-dehydro-3-deoxyphosphogluconate aldolase / (4S)-4-hydroxy-2-oxoglutarate aldolase: eda.
- L-Asparagine <=> L-Aspartate. L-Asparagine + H2O <=> L-Aspartate + Ammonia (R00485, EC 3.5.1.1). Catalysed by L-asparaginase: FAZ98_07675, FAZ98_23220.
- Nitrile <=> Ammonia. Nitrile + 2 H2O <=> Carboxylate + Ammonia (R00540, EC 3.5.5.1). Catalysed by nitrilase: FAZ98_26960.
- ITP <=> IMP. ITP + H2O <=> IMP + Diphosphate (R00720, EC 3.6.1.66). Catalysed by XTP/dITP diphosphohydrolase: rdgB.
- ITP <=> IDP. ATP + IDP <=> ADP + ITP (R00722, EC 2.7.4.6). Catalysed by nucleoside-diphosphate kinase: FAZ98_05715.
- Ethanol <=> Acetaldehyde. Ethanol + NADP+ <=> Acetaldehyde + NADPH + H+ (R00746, EC 1.1.1.2). Catalysed by alcohol dehydrogenase (NADP+): FAZ98_20765.
- Ethanol <=> Acetaldehyde. Ethanol + NAD+ <=> Acetaldehyde + NADH + H+ (R00754, EC 1.1.1.1). Catalysed by S-(hydroxymethyl)glutathione dehydrogenase / alcohol dehydrogenase: FAZ98_17645; alcohol dehydrogenase, propanol-preferring: FAZ98_14855, FAZ98_16795, FAZ98_27940; alcohol dehydrogenase: FAZ98_29890.
- Mannitol <=> D-Fructose. Mannitol + NAD+ <=> D-Fructose + NADH + H+ (R00868, EC 1.1.1.11). Catalysed by D-arabinitol 4-dehydrogenase: FAZ98_11075.
- D-Sorbitol <=> D-Fructose. D-Sorbitol + NAD+ <=> D-Fructose + NADH + H+ (R00875, EC 1.1.1.-). Catalysed by galactitol 2-dehydrogenase / sorbitol dehydrogenase: FAZ98_11115, FAZ98_16010.
- D-Ribose <=> D-Ribose 5-phosphate. ATP + D-Ribose <=> ADP + D-Ribose 5-phosphate (R01051, EC 2.7.1.15). Catalysed by ribokinase: rbsK (FAZ98_06705), rbsK (FAZ98_15270), rbsK (FAZ98_24625).
- ADP-ribose <=> D-Ribose 5-phosphate. ADP-ribose + H2O <=> AMP + D-Ribose 5-phosphate (R01054, EC 3.6.1.13, 3.6.1.-). Catalysed by ADP-ribose diphosphatase: FAZ98_04485.
- O-Acetyl-L-homoserine <=> L-Homocysteine. O-Acetyl-L-homoserine + Hydrogen sulfide <=> L-Homocysteine + Acetate (R01287, EC 2.5.1.49). Catalysed by O-acetylhomoserine (thiol)-lyase: FAZ98_05020, FAZ98_29845.
- Phenyllactate <=> Phenylpyruvate. Phenyllactate + NAD+ <=> Phenylpyruvate + NADH + H+ (R01370, EC 1.1.1.237). Catalysed by hydroxycarboxylate dehydrogenase B: FAZ98_22870.
- Phenyllactate <=> Phenylpyruvate. Phenyllactate + NADP+ <=> Phenylpyruvate + NADPH + H+ (R01371, EC 1.1.1.237). Catalysed by hydroxycarboxylate dehydrogenase B: FAZ98_22870.
- Acyl-[acyl-carrier protein] <=> trans-2,3-Dehydroacyl-[acyl-carrier protein]. Acyl-[acyl-carrier protein] + NADP+ <=> trans-2,3-Dehydroacyl-[acyl-carrier protein] + NADPH + H+ (R01404, EC 1.3.1.10). Catalysed by enoyl-[acyl-carrier protein] reductase I: fabI.
- 5-Methylcytosine <=> Thymine. 5-Methylcytosine + H2O <=> Thymine + Ammonia (R01411, EC 3.5.4.1). Catalysed by cytosine/creatinine deaminase: FAZ98_05450.
- D-Xylose <=> D-Xylonolactone. D-Xylose + NAD+ <=> D-Xylonolactone + NADH + H+ (R01429, EC 1.1.1.175). Catalysed by D-xylose 1-dehydrogenase: FAZ98_01725.
- D-Xylonate <=> 2-Dehydro-3-deoxy-D-xylonate. D-Xylonate <=> 2-Dehydro-3-deoxy-D-xylonate + H2O (R02429, EC 4.2.1.82). Catalysed by xylonate dehydratase: FAZ98_20375.
- D-Xylose <=> D-Xylulose (R01432, EC 5.3.1.5). Catalysed by xylose isomerase: xylA.
- Cob(I)alamin <=> Cobamide coenzyme. ATP + Cob(I)alamin <=> Triphosphate + Cobamide coenzyme (R01492, EC 2.5.1.17). Catalysed by cob(I)alamin adenosyltransferase: FAZ98_02235; cob(I)alamin adenosyltransferase: cobO.
- Deoxycytidine <=> dCMP. dCMP + H2O <=> Deoxycytidine + Orthophosphate (R01664, EC 3.1.3.5). Catalysed by 5'-nucleotidase: FAZ98_11745; 5'/3'-nucleotidase: surE.
- Pyridoxal <=> Pyridoxine. Pyridoxine + NADP+ <=> Pyridoxal + NADPH + H+ (R01708, EC 1.1.1.65). Catalysed by pyridoxine 4-dehydrogenase: FAZ98_31040.
- Pyridoxal <=> Pyridoxamine. Pyridoxamine + H2O + Oxygen <=> Pyridoxal + Ammonia + Hydrogen peroxide (R01710, EC 1.4.3.5). Catalysed by pyridoxamine 5'-phosphate oxidase: pdxH, FAZ98_35180.
- Pyridoxal <=> Pyridoxine. Pyridoxine + Oxygen <=> Pyridoxal + Hydrogen peroxide (R01711, EC 1.4.3.5). Catalysed by pyridoxamine 5'-phosphate oxidase: pdxH, FAZ98_35180.
- (R)-S-Lactoylglutathione <=> (R)-Lactate. (R)-S-Lactoylglutathione + H2O <=> Glutathione + (R)-Lactate (R01736, EC 3.1.2.6). Catalysed by hydroxyacylglutathione hydrolase: FAZ98_00545, gloB (FAZ98_09075).
- 2-Keto-D-gluconic acid <=> D-Gluconic acid. D-Gluconic acid + NADP+ <=> 2-Keto-D-gluconic acid + NADPH + H+ (R01739, EC 1.1.1.215). Catalysed by glyoxylate/hydroxypyruvate/2-ketogluconate reductase: FAZ98_06630, FAZ98_09435.
- 2-Keto-D-gluconic acid <=> D-Gluconic acid. D-Gluconic acid + FAD <=> 2-Keto-D-gluconic acid + FADH2 (R01741, EC 1.1.99.3). Catalysed by gluconate 2-dehydrogenase alpha chain: FAZ98_16570, FAZ98_21660, FAZ98_22725; gluconate 2-dehydrogenase gamma chain: FAZ98_16575, FAZ98_21665, FAZ98_22720; gluconate 2-dehydrogenase (acceptor) , cytochrome c subunit: FAZ98_14750, FAZ98_16565, FAZ98_21655.
- O-Acetyl-L-homoserine <=> L-Homoserine. Acetyl-CoA + L-Homoserine <=> CoA + O-Acetyl-L-homoserine (R01776, EC 2.3.1.31). Catalysed by homoserine O-acetyltransferase/O-succinyltransferase: FAZ98_00245.
- Quinate <=> 3-Dehydroquinate. Quinate + NAD+ <=> 3-Dehydroquinate + NADH + H+ (R01872, EC 1.1.1.24). Catalysed by quinate/shikimate dehydrogenase (NAD+): FAZ98_32385.
- Quinate <=> 3-Dehydroquinate. Quinate + PQQ <=> PQQH2 + 3-Dehydroquinate (R01873, EC 1.1.5.8). Catalysed by quinate dehydrogenase (quinone): FAZ98_17630.
- D-Glucosamine <=> D-Glucosamine 6-phosphate. ATP + D-Glucosamine <=> ADP + D-Glucosamine 6-phosphate (R01961, EC 2.7.1.8). Catalysed by glucosamine kinase: FAZ98_13735.
- O-Acetyl-L-homoserine <=> L-Homocysteine. O-Acetyl-L-homoserine + Thiosulfate + Thioredoxin + H+ <=> L-Homocysteine + Sulfite + Thioredoxin disulfide + Acetate (R02026). Catalysed by O-acetylhomoserine (thiol)-lyase: FAZ98_05020, FAZ98_29845.
- Imidazole-4-acetaldehyde <=> Imidazole-4-acetate. Imidazole-4-acetaldehyde + NAD+ + H2O <=> Imidazole-4-acetate + NADH + H+ (R04065, EC 1.2.1.3). Catalysed by aldehyde dehydrogenase (NAD+): FAZ98_03640, FAZ98_09110, FAZ98_24635, FAZ98_25555, FAZ98_32600.
- (S)-Lactaldehyde <=> (S)-Lactate. (S)-Lactaldehyde + NAD+ + H2O <=> (S)-Lactate + NADH + H+ (R01446, EC 1.2.1.22). Catalysed by lactaldehyde dehydrogenase / glycolaldehyde dehydrogenase: aldA.
- (S)-Lactaldehyde <=> Methylglyoxal. (S)-Lactaldehyde + NAD+ <=> Methylglyoxal + NADH + H+ (R10715, EC 1.1.1.6). Catalysed by glycerol dehydrogenase: FAZ98_16030, FAZ98_30745.
- Nicotinamide-beta-riboside <=> Nicotinamide D-ribonucleotide. Nicotinamide D-ribonucleotide + H2O <=> Nicotinamide-beta-riboside + Orthophosphate (R02323, EC 3.1.3.5). Catalysed by 5'-nucleotidase: FAZ98_11745; 5'/3'-nucleotidase: surE.
- Nicotinamide D-ribonucleotide <=> NAD+. ATP + Nicotinamide D-ribonucleotide <=> Diphosphate + NAD+ (R00137, EC 2.7.7.18). Catalysed by nicotinate-nucleotide adenylyltransferase: FAZ98_04145.
- Nicotinamide D-ribonucleotide <=> Nicotinate D-ribonucleotide. Nicotinamide D-ribonucleotide + H2O <=> Nicotinate D-ribonucleotide + Ammonia (R02322, EC 3.5.1.42). Catalysed by nicotinamide-nucleotide amidase: FAZ98_01760, FAZ98_13220, FAZ98_32335.
- L-Rhamnofuranose <=> L-Rhamnono-1,4-lactone. L-Rhamnofuranose + NAD+ <=> L-Rhamnono-1,4-lactone + NADH + H+ (R03942, EC 1.1.1.173). Catalysed by L-rhamnose 1-dehydrogenase: FAZ98_17345.
- L-Rhamnonate <=> 2-Dehydro-3-deoxy-L-rhamnonate. L-Rhamnonate <=> 2-Dehydro-3-deoxy-L-rhamnonate + H2O (R03774, EC 4.2.1.90). Catalysed by L-rhamnonate dehydratase: rhmD (FAZ98_17350).
- 2-Dehydro-3-deoxy-L-rhamnonate <=> 2,4-Diketo-3-deoxy-L-fuconate. 2-Dehydro-3-deoxy-L-rhamnonate + NAD+ <=> 2,4-Diketo-3-deoxy-L-fuconate + NADH + H+ (R11339, EC 1.1.1.401). Catalysed by 2-dehydro-3-deoxy-L-rhamnonate dehydrogenase (NAD+): FAZ98_17360, FAZ98_27105.
- 2,4-Diketo-3-deoxy-L-fuconate <=> (S)-Lactate. 2,4-Diketo-3-deoxy-L-fuconate + H2O <=> (S)-Lactate + Pyruvate (R10691, EC 3.7.1.26). Catalysed by 2,4-didehydro-3-deoxy-L-rhamnonate hydrolase: FAZ98_17365, FAZ98_18310.
- Deoxyuridine <=> dUMP. dUMP + H2O <=> Deoxyuridine + Orthophosphate (R02102, EC 3.1.3.5). Catalysed by 5'-nucleotidase: FAZ98_11745; 5'/3'-nucleotidase: surE.
- (R)-Lactaldehyde <=> Methylglyoxal. (R)-Lactaldehyde + NAD+ <=> Methylglyoxal + NADH + H+ (R02527, EC 1.1.1.79). Catalysed by glyoxylate/hydroxypyruvate reductase: FAZ98_00855, FAZ98_22965.
- (R)-S-Lactoylglutathione <=> Methylglyoxal. (R)-S-Lactoylglutathione <=> Glutathione + Methylglyoxal (R02530, EC 4.4.1.5). Catalysed by lactoylglutathione lyase: gloA (FAZ98_11580), FAZ98_23700.
- beta-D-Fructose 6-phosphate <=> alpha-D-Glucose 6-phosphate. alpha-D-Glucose 6-phosphate <=> beta-D-Fructose 6-phosphate (R02740, EC 5.3.1.9). Catalysed by glucose-6-phosphate isomerase: FAZ98_07055; glucose-6-phosphate isomerase, archaeal: FAZ98_16000.
- 2-Deoxy-D-ribose 5-phosphate <=> D-Glyceraldehyde 3-phosphate. 2-Deoxy-D-ribose 5-phosphate <=> D-Glyceraldehyde 3-phosphate + Acetaldehyde (R01066, EC 4.1.2.4). Catalysed by deoxyribose-phosphate aldolase: deoC (FAZ98_24640).
- 2-Deoxy-D-ribose 5-phosphate <=> Deoxyribose. 2-Deoxy-D-ribose 5-phosphate + ADP <=> Deoxyribose + ATP (R02750, EC 2.7.1.15). Catalysed by ribokinase: rbsK.
- 3-Oxoacyl-[acyl-carrier protein] <=> (3R)-3-Hydroxyacyl-[acyl-carrier protein]. (3R)-3-Hydroxyacyl-[acyl-carrier protein] + NADP+ <=> 3-Oxoacyl-[acyl-carrier protein] + NADPH + H+ (R02767, EC 1.1.1.100). Catalysed by 3-oxoacyl-[acyl-carrier protein] reductase: FAZ98_03635, FAZ98_04170, FAZ98_04240, FAZ98_08745, FAZ98_09155, fabG, FAZ98_15325, FAZ98_17440, FAZ98_25095, FAZ98_25815, FAZ98_26330, FAZ98_27625.
- (3R)-3-Hydroxyacyl-[acyl-carrier protein] <=> trans-2,3-Dehydroacyl-[acyl-carrier protein]. (3R)-3-Hydroxyacyl-[acyl-carrier protein] <=> trans-2,3-Dehydroacyl-[acyl-carrier protein] + H2O (R10208, EC 4.2.1.59). Catalysed by 3-hydroxyacyl-[acyl-carrier-protein] dehydratase: fabZ.
- UDP-N-acetylmuramoyl-L-alanine <=> UDP-N-acetylmuramoyl-L-alanyl-D-glutamate. ATP + UDP-N-acetylmuramoyl-L-alanine + D-Glutamate <=> ADP + Orthophosphate + UDP-N-acetylmuramoyl-L-alanyl-D-glutamate (R02783, EC 6.3.2.9). Catalysed by UDP-N-acetylmuramoylalanine--D-glutamate ligase: FAZ98_12130.
- UDP-N-acetylmuramoyl-L-alanyl-gamma-D-glutamyl-L-lysine <=> UDPMurNAc(oyl-L-Ala-D-gamma-Glu-L-Lys-D-Ala-D-Ala). ATP + UDP-N-acetylmuramoyl-L-alanyl-gamma-D-glutamyl-L-lysine + D-Alanyl-D-alanine <=> ADP + Orthophosphate + UDPMurNAc(oyl-L-Ala-D-gamma-Glu-L-Lys-D-Ala-D-Ala) (R04573, EC 6.3.2.10). Catalysed by UDP-N-acetylmuramoyl-tripeptide--D-alanyl-D-alanine ligase: murF.
- UDPMurNAc(oyl-L-Ala-D-gamma-Glu-L-Lys-D-Ala-D-Ala) <=> MurAc(oyl-L-Ala-D-gamma-Glu-L-Lys-D-Ala-D-Ala)-diphospho-undecaprenol. UDPMurNAc(oyl-L-Ala-D-gamma-Glu-L-Lys-D-Ala-D-Ala) + di-trans,poly-cis-Undecaprenyl phosphate <=> UMP + MurAc(oyl-L-Ala-D-gamma-Glu-L-Lys-D-Ala-D-Ala)-diphospho-undecaprenol (R05629, EC 2.7.8.13). Catalysed by phospho-N-acetylmuramoyl-pentapeptide-transferase: FAZ98_12135.
- MurAc(oyl-L-Ala-D-gamma-Glu-L-Lys-D-Ala-D-Ala)-diphospho-undecaprenol <=> Undecaprenyl-diphospho-N-acetylmuramoyl-(N-acetylglucosamine)-L-alanyl-gamma-D-glutamyl-L-lysyl-D-alanyl-D-alanine. MurAc(oyl-L-Ala-D-gamma-Glu-L-Lys-D-Ala-D-Ala)-diphospho-undecaprenol + UDP-N-acetyl-alpha-D-glucosamine <=> Undecaprenyl-diphospho-N-acetylmuramoyl-(N-acetylglucosamine)-L-alanyl-gamma-D-glutamyl-L-lysyl-D-alanyl-D-alanine + UDP (R05662, EC 2.4.1.227). Catalysed by UDP-N-acetylglucosamine--N-acetylmuramyl-(pentapeptide) pyrophosphoryl-undecaprenol N-acetylglucosamine transferase: murG.
- XTP <=> Xanthosine 5'-phosphate. XTP + H2O <=> Xanthosine 5'-phosphate + Diphosphate (R02720, EC 3.6.1.66). Catalysed by XTP/dITP diphosphohydrolase: rdgB.
- D-Sorbitol <=> L-Sorbose. D-Sorbitol + FAD <=> FADH2 + L-Sorbose (R02925, EC 1.1.99.21). Catalysed by D-sorbitol/glycerol dehydrogenase (acceptor) large subunit: FAZ98_11115.
- Pantetheine <=> Pantetheine 4'-phosphate. ATP + Pantetheine <=> ADP + Pantetheine 4'-phosphate (R02971, EC 2.7.1.33). Catalysed by type III pantothenate kinase: FAZ98_01015.
- 3-Mercaptolactate <=> Mercaptopyruvate. 3-Mercaptolactate + NAD+ <=> Mercaptopyruvate + NADH + H+ (R03104, EC 1.1.1.27). Catalysed by L-lactate dehydrogenase: FAZ98_21105.
- UDP-N-acetylmuramoyl-L-alanine <=> UDP-N-acetylmuramate. ATP + UDP-N-acetylmuramate + L-Alanine <=> ADP + Orthophosphate + UDP-N-acetylmuramoyl-L-alanine (R03193, EC 6.3.2.8). Catalysed by UDP-N-acetylmuramate--alanine ligase: FAZ98_12115.
